Gut microbiome atlas model msp_1084: Valine, leucine and isoleucine biosynthesis
Organism: [Eubacterium] sp. ER2 (metagenomic species pangenome msp_1084)
7 reactions.
The model file names no subsystems; reactions are grouped by the subsystem or pathway that their identifiers have in BiGG, VMH, KEGG or MetaCyc, so a group may be only a fragment of its pathway.

- H2O + Acetyl-CoA + 3-Methyl-2-oxobutanoate -> CoA + H+ + 2-Isopropylmalate in the cytosol. 3-Carboxy-3-hydroxy-4-methylpentanoate 3-methyl-2-oxobutanoate-lyase (EC 2.3.3.13, 4.1.3.12), no gene assigned.
- 2-Isopropylmalate <-> H2O + 2-Isopropylmaleate in the cytosol. 2-Isopropylmalate hydro-lyase (EC 4.2.1.33), no gene assigned.
- 3-Isopropylmalate <-> H2O + 2-Isopropylmaleate in the cytosol. 3-Isopropylmalate hydro-lyase (EC 4.2.1.33), no gene assigned.
- D-Citramalate <-> H2O + Citraconate in the cytosol. (R)-2-Methylmalate hydro-lyase (EC 4.2.1.35), no gene assigned.
- H2O + Citraconate <-> D-erythro-3-Methylmalate in the cytosol. rxn02751, no gene assigned.
- 2,3-Dihydroxy-3-methylvalerate -> H2O + 3MOP in the cytosol. (R)-2,3-Dihydroxy-3-methylpentanoate hydro-lyase (EC 4.2.1.9), no gene assigned.
- Pyruvate + H+ + 2-Oxobutyrate -> CO2 + 2-Aceto-2-hydroxybutanoate in the cytosol. 2-aceto-2-hydroxybutanoate synthase (EC 4.1.3.18), no gene assigned.